Starch and Sucrose Metabolism (SMP0449653)

Organism: Acinetobacter junii SH205
Category: Metabolite Pathway / Metabolic
Propagated by homology from SMP0000958

Description
The metabolism of starch and sucrose begins with D-fructose interacting with a D-glucose in a reversible reaction through a maltodextrin glucosidase resulting in a water molecule and a sucrose. D-fructose is phosphorylated through an ATP driven fructokinase resulting in the release of an ADP, a hydrogen ion and a Beta-D-fructofuranose 6-phosphate. This compound can also be introduced into the cytoplasm through either a mannose PTS permease or a hexose-6-phosphate:phosphate antiporter. The Beta-D-fructofuranose 6-phosphate is isomerized through a phosphoglucose isomerase resulting in a Beta-D-glucose 6-phosphate. This compound can also be incorporated by glucose PTS permease or a hexose-6-phosphate:phosphate antiporter. The beta-D-glucose 6 phosphate can also be produced by a D-glucose being phosphorylated by an ATP-driven glucokinase resulting in a ADP, a hydrogen ion and a Beta-D-glucose 6 phosphate. The beta-D-glucose can produce alpha-D-glucose-1-phosphate by two methods: 1.-Beta-D-glucose is isomerized into an alpha-D-Glucose 6-phosphate and then interacts in a reversible reaction through a phosphoglucomutase-1 resulting in a alpha-D-glucose-1-phosphate. 2.-Beta-D-glucose interacts with a putative beta-phosphoglucomutase resulting in a Beta-D-glucose 1-phosphate. Beta-D-glucose 1-phosphate can be incorporated into the cytoplasm through a glucose PTS permease. This compound is then isomerized into a Alpha-D-glucose-1-phosphate The beta-D-glucose can cycle back into a D-fructose by first interacting with D-fructose in a reversible reaction through a Polypeptide: predicted glucosyltransferase resulting in the release of a phosphate and a sucrose. The sucrose then interacts in a reversible reaction with a water molecule through a maltodextrin glucosidase resulting in a D-glucose and a D-fructose. Alpha-D-glucose-1-phosphate can produce glycogen in by two different sets of reactions: 1.-Alpha-D-glucose-1-phosphate interacts with a hydrogen ion and an ATP through a glucose-1-phosphate adenylyltransferase resulting in a pyrophosphate and an ADP-glucose. The ADP-glucose then interacts with an amylose through a glycogen synthase resulting in the release of an ADP and an Amylose. The amylose then interacts with 1,4-α-glucan branching enzyme resulting in glycogen 2.- Alpha-D-glucose-1-phosphate interacts with amylose through a maltodextrin phosphorylase resulting in a phosphate and a glycogen. Alpha-D-glucose-1-phosphate can also interacts with UDP-galactose through a galactose-1-phosphate uridylyltransferase resulting in a galactose 1-phosphate and a Uridine diphosphate glucose. The UDP-glucose then interacts with an alpha-D-glucose 6-phosphate through a trehalose-6-phosphate synthase resulting in a uridine 5'-diphosphate, a hydrogen ion and a Trehalose 6- phosphate. The latter compound can also be incorporated into the cytoplasm through a trehalose PTS permease. Trehalose interacts with a water molecule through a trehalose-6-phosphate phosphatase resulting in the release of a phosphate and an alpha,alpha-trehalose.The alpha,alpha-trehalose can also be obtained from glycogen being metabolized through a glycogen debranching enzyme resulting in a the alpha, alpha-trehalose. This compound ca then be hydrated through a cytoplasmic trehalase resulting in the release of an alpha-D-glucose and a beta-d-glucose. Alpha-D-glucose-1-phosphate can be metabolized to produce dTDP-Beta-L-rhamnose. This happens by Alpha-D-glucose-1-phosphate reacting with a dTTP and a hydrogen ion through a dTDP-glucose pyrophosphorylase resulting in the release of a pyrophosphate and a dTDP-alpha-D-glucose. This coumpound in turn reacts with a dTDP-glucose 4,6-dehydratase resulting in the release of a water molecule and a dTDP-4-dehydro-6-deoxy-alpha-D-glucopyranose. The latter compound reacts with a dTDP-4-dehydrorhamnose 3,5-epimerase resulting in the release of a dTDP-4-dehydro-beta-L-rhamnose. This compound in turn gets metabolized by a NADPH dependent dTDP-4-dehydrorhamnose reductase resulting in a release of a NADP and a dTDP-beta-L-rhamnose Glycogen is then metabolized by reacting with a phosphate through a glycogen phosphorylase resulting in a alpha-D-glucose-1-phosphate and a dextrin. The dextrin is then hydrated through a glycogen phosphorylase-limit dextrin α-1,6-glucohydrolase resulting in the release of a debranched limit dextrin and a maltotetraose. This compound can also be incorporated into the cytoplasm through a maltose ABC transporter. The maltotetraose interacts with a phosphate through a maltodextrin phosphorylase releasing a alpha-D-glucose-1-phosphate and a maltotriose. The maltotriose can also be incorporated through a maltose ABC transporter. The maltotriose can then interact with water through a maltodextrin glucosidase resulting in a D-glucose and a D-maltose. D-maltose can also be incorporated through a maltose ABC transporter The D-maltose can then interact with a maltotriose through a amylomaltase resulting in a maltotetraose and a D-glucose. The D-glucose is then phosphorylated through an ATP driven glucokinase resulting in a hydrogen ion, an ADP and a Beta-D-glucose 6-phosphate